Cardiolipin Biosynthesis CL(10:0/i-13:0/a-17:0/23:0) (SMP0180837)

Organism: Homo sapiens
Category: Metabolite Pathway / Metabolic

Description
Cardiolipin (CL) is an important component of the inner mitochondrial membrane where it constitutes about 20% of the total lipid composition. It is essential for the optimal function of numerous enzymes that are involved in mitochondrial energy metabolism (Wikipedia). Cardiolipin biosynthesis occurs mainly in the mitochondria, but there also exists an alternative synthesis route for CDP-diacylglycerol that takes place in the endoplasmic reticulum. This second route may supplement this pathway. All membrane-localized enzymes are coloured dark green in the image. First, dihydroxyacetone phosphate (or glycerone phosphate) from glycolysis is used by the cytosolic enzyme glycerol-3-phosphate dehydrogenase [NAD(+)] to synthesize sn-glycerol 3-phosphate. Second, the mitochondrial outer membrane enzyme glycerol-3-phosphate acyltransferase esterifies an acyl-group to the sn-1 position of sn-glycerol 3-phosphate to form 1-acyl-sn-glycerol 3-phosphate (lysophosphatidic acid or LPA). Third, the enzyme 1-acyl-sn-glycerol-3-phosphate acyltransferase converts LPA into phosphatidic acid (PA or 1,2-diacyl-sn-glycerol 3-phosphate) by esterifying an acyl-group to the sn-2 position of the glycerol backbone. PA is then transferred to the inner mitochondrial membrane to continue cardiolipin synthesis. Fourth, magnesium-dependent phosphatidate cytidylyltransferase catalyzes the conversion of PA into CDP-diacylglycerol. Fifth, CDP-diacylglycerol--glycerol-3-phosphate 3-phosphatidyltransferase synthesizes phosphatidylglycerophosphate (PGP). Sixth, phosphatidylglycerophosphatase and protein-tyrosine phosphatase dephosphorylates PGP to form phosphatidylglycerol (PG). Last, cardiolipin synthase catalyzes the synthesis of cardiolipin by transferring a phosphatidyl group from a second CDP-diacylglycerol to PG. It requires a divalent metal cation cofactor.

References
PMID 16678169, PMID 21173190, PMID 22409430, PMID 18238778, PMID 16460752, PMID 24549054, PMID 7772607, PMID 14702039, PMID 17974005